One subsystem of output_orthofinder_from_HS (PaulineGHG/aucomana), a genome-scale metabolic model of an organism or community that the file does not name: 5 reactions and 5 genes.

reaction | equation | compartment | EC | gene rule | PMID
glucokinase | D-glucopyranose + ATP => D-glucopyranose 6-phosphate + ADP + H+ | cytosol | - | ECIAI1_2454 | -
phosphoglucomutase, alpha-D-glucose phosphate-specific | α-D-glucopyranose 1-phosphate <=> D-glucopyranose 6-phosphate | cytosol | - | ECIAI1_0667 | -
maltodextrin phosphorylase | a glycogen + phosphate => an α-limit dextrin + α-D-glucopyranose 1-phosphate | cytosol | - | (ECIAI1_3574) or (ECIAI1_3561) | -
4-alpha-glucanotransferase | an α-limit dextrin => a debranched α-limit dextrin | cytosol | - | ECIAI1_3560 | -
maltodextrin phosphorylase | a debranched α-limit dextrin + phosphate => α-D-glucopyranose 1-phosphate | cytosol | - | (ECIAI1_3574) or (ECIAI1_3561) | -

Genes: ECIAI1_2454, ECIAI1_3574, ECIAI1_3561, ECIAI1_0667, ECIAI1_3560

Subsystem: glycogen degradation II